AGORA 1.03 Clostridium botulinum A str. Hall: Transport, extracellular (part 2 of 2)
Organism: Clostridium botulinum A str. Hall
188 reactions and 144 genes.

86. Glycyl-L-tyrosine transport via ABC system
   ATP [cytosol] + Glycyl-L-tyrosine [extracellular space] + Water [cytosol] → ADP [cytosol] + Glycyl-L-tyrosine [cytosol] + proton [cytosol] + hydrogenphosphate [cytosol]
   Genes: ((g.1489.peg.2842 or g.1489.peg.73)) or ((g.1489.peg.2387 or g.1489.peg.905 or g.1489.peg.742)) or ((g.1489.peg.210 or g.1489.peg.2958)) or ((g.1489.peg.3116)) or ((g.1489.peg.2213 or g.1489.peg.846 or g.1489.peg.2264 or g.1489.peg.953 or g.1489.peg.664))

87. glycine reversible transport via sodium symport
   Glycine [extracellular space] + Sodium [extracellular space] ⇌ Glycine [cytosol] + Sodium [cytosol]
   Genes: g.1489.peg.975 or g.1489.peg.1347 or g.1489.peg.14 or g.1489.peg.1289 or g.1489.peg.1943 or g.1489.peg.1124 or g.1489.peg.589

88. guanine transport in via proton symport
   Guanine [extracellular space] + proton [extracellular space] → Guanine [cytosol] + proton [cytosol]

89. H2O Transport via Diffusion
   Water [extracellular space] ⇌ Water [cytosol]
   Genes: unknown gene

90. hydrogen transport
   Hydrogen [cytosol] ⇌ Hydrogen [extracellular space]

91. hexanesulfonate transport via ABC system
   ATP [cytosol] + Water [cytosol] + hexanesulfonate [extracellular space] → ADP [cytosol] + proton [cytosol] + hexanesulfonate [cytosol] + hydrogenphosphate [cytosol]
   Genes: (g.1489.peg.2380) and (g.1489.peg.313)

92. Mercury (Hg+2) ABC transporter
   ATP [cytosol] + Water [cytosol] + Hg2+ [cytosol] → ADP [cytosol] + proton [cytosol] + Hg2+ [extracellular space] + hydrogenphosphate [cytosol]
   Genes: g.1489.peg.279 or g.1489.peg.543

93. L-histidine reversible transport via proton symport
   proton [extracellular space] + L-histidine [extracellular space] ⇌ proton [cytosol] + L-histidine [cytosol]

94. hydroxyphenylacetate transport in via proton symporter
   4-hydroxyphenylacetate [extracellular space] + proton [extracellular space] ⇌ 4-hydroxyphenylacetate [cytosol] + proton [cytosol]

95. Hypoxanthine transport irreversible
   Hypoxanthine [extracellular space] → Hypoxanthine [cytosol]
   Genes: g.1489.peg.2393 or g.1489.peg.1689

96. L-isoleucine transport via ABC system
   ATP [cytosol] + Water [cytosol] + L-isoleucine [extracellular space] → ADP [cytosol] + proton [cytosol] + L-isoleucine [cytosol] + hydrogenphosphate [cytosol]
   Genes: ((g.1489.peg.2811)) or ((g.1489.peg.2991)) or ((g.1489.peg.2026)) or ((g.1489.peg.2860)) or ((g.1489.peg.2091))

97. L-isoleucine reversible transport via proton symport
   proton [extracellular space] + L-isoleucine [extracellular space] ⇌ proton [cytosol] + L-isoleucine [cytosol]
   Genes: g.1489.peg.3184 or g.1489.peg.3423 or g.1489.peg.1920 or g.1489.peg.2666 or g.1489.peg.2864

98. Indole transport via proton symport, reversible
   proton [extracellular space] + Indole [extracellular space] ⇌ proton [cytosol] + Indole [cytosol]

99. Indolepropionate transport via proton symport, reversible
   proton [cytosol] + Indolepropionate [cytosol] ⇌ proton [extracellular space] + Indolepropionate [extracellular space]
   Genes: 441771.6.peg.3106

100. Indole-3-pyruvate decarboxylase, EC 4.1.1.43, 4.1.1.74
   proton + Indolepyruvate ⇌ carbon dioxide + indol-3-ylacetaldehyde  (cytosol)
   Genes: g.1489.peg.1395

101. Inosine Transport in via Proton Symport, Reversible
   proton [extracellular space] + Inosine [extracellular space] ⇌ proton [cytosol] + Inosine [cytosol]
   Genes: g.1489.peg.3328

102. isethionate transport via ABC system
   ATP [cytosol] + Water [cytosol] + Isethionic acid [extracellular space] → ADP [cytosol] + proton [cytosol] + Isethionic acid [cytosol] + hydrogenphosphate [cytosol]
   Genes: (g.1489.peg.313) and (g.1489.peg.2380)

103. Isobutyrate transport via proton symport
   proton [extracellular space] + Isobutyrate, 2-Methylpropanoate [extracellular space] ⇌ proton [cytosol] + Isobutyrate, 2-Methylpropanoate [cytosol]

104. Isocaproate transport via proton symport
   proton [extracellular space] + Isocaproate [extracellular space] ⇌ proton [cytosol] + Isocaproate [cytosol]
   Genes: 441771.6.peg.2067

105. Isovalerate transport via proton symport
   proton [extracellular space] + Isovalerate, 3-Methylbutanoate [extracellular space] ⇌ proton [cytosol] + Isovalerate, 3-Methylbutanoate [cytosol]

106. L-cysteate transport via ABC system
   L-cysteate(1-) [extracellular space] + ATP [cytosol] + Water [cytosol] → L-cysteate(1-) [cytosol] + ADP [cytosol] + proton [cytosol] + hydrogenphosphate [cytosol]
   Genes: (g.1489.peg.313) and (g.1489.peg.2380)

107. L-leucine transport via ABC system
   ATP [cytosol] + Water [cytosol] + L-leucine [extracellular space] → ADP [cytosol] + proton [cytosol] + L-leucine [cytosol] + hydrogenphosphate [cytosol]
   Genes: ((g.1489.peg.2811)) or ((g.1489.peg.2991)) or ((g.1489.peg.2026)) or ((g.1489.peg.2860)) or ((g.1489.peg.2091))

108. L-leucine reversible transport via proton symport
   proton [extracellular space] + L-leucine [extracellular space] ⇌ proton [cytosol] + L-leucine [cytosol]
   Genes: g.1489.peg.2864 or g.1489.peg.2666 or g.1489.peg.1920 or g.1489.peg.3423 or g.1489.peg.3184

109. L-Lactate Reversible Transport via Proton Symport
   proton [extracellular space] + (S)-lactate [extracellular space] ⇌ proton [cytosol] + (S)-lactate [cytosol]
   Genes: g.1489.peg.3227

110. maltohexaose transport via ABC system
   ATP [cytosol] + Water [cytosol] + Maltohexaose [extracellular space] → ADP [cytosol] + proton [cytosol] + Maltohexaose [cytosol] + hydrogenphosphate [cytosol]
   Genes: g.1489.peg.274

111. Maltotriose transport via ABC system, EC 3.6.3
   ATP [cytosol] + Water [cytosol] + maltotriose [extracellular space] → ADP [cytosol] + proton [cytosol] + maltotriose [cytosol] + hydrogenphosphate [cytosol]
   Genes: g.1489.peg.274

112. maltose transport via ABC system, EC 3.6.3.19
   ATP [cytosol] + Water [cytosol] + Maltose [extracellular space] → ADP [cytosol] + proton [cytosol] + Maltose [cytosol] + hydrogenphosphate [cytosol]
   Genes: ((g.1489.peg.274)) or ((g.1489.peg.274))

113. maltose transport via PEP:Pyr PTS
   Maltose [extracellular space] + Phosphoenolpyruvate [cytosol] → Maltose 6-phosphate [cytosol] + pyruvate [cytosol]
   Genes: (g.1489.peg.1717 or g.1489.peg.823 or g.1489.peg.2421 or g.1489.peg.1310) and (g.1489.peg.2404) and (g.1489.peg.823 or g.1489.peg.2421 or g.1489.peg.1310 or g.1489.peg.1717)

114. D-mannose transport via PEP:Pyr PTS
   D-Mannose [extracellular space] + Phosphoenolpyruvate [cytosol] → D-Mannose 6-phosphate [cytosol] + pyruvate [cytosol]
   Genes: ((g.1489.peg.1323)) or ((g.1489.peg.2404))

115. L-methionyl-L-alanine transport via ABC system
   ATP [cytosol] + Water [cytosol] + L-methionyl-L-alanine [extracellular space] → ADP [cytosol] + proton [cytosol] + L-methionyl-L-alanine [cytosol] + hydrogenphosphate [cytosol]
   Genes: ((g.1489.peg.73 or g.1489.peg.2842)) or ((g.1489.peg.742 or g.1489.peg.2387 or g.1489.peg.905)) or ((g.1489.peg.2958 or g.1489.peg.210)) or ((g.1489.peg.3116)) or ((g.1489.peg.2213 or g.1489.peg.846 or g.1489.peg.2264 or g.1489.peg.953 or g.1489.peg.664))

116. D-methionine transport via ABC system
   ATP [cytosol] + Water [cytosol] + D-Methionine [extracellular space] → ADP [cytosol] + proton [cytosol] + D-Methionine [cytosol] + hydrogenphosphate [cytosol]
   Genes: (g.1489.peg.902 or g.1489.peg.946) and (g.1489.peg.477 or g.1489.peg.594 or g.1489.peg.218)

117. L-methionine S-oxide transport via ABC system
   ATP [cytosol] + Water [cytosol] + L-Methionine Sulfoxide [extracellular space] → ADP [cytosol] + proton [cytosol] + L-Methionine Sulfoxide [cytosol] + hydrogenphosphate [cytosol]
   Genes: (g.1489.peg.218 or g.1489.peg.477 or g.1489.peg.594) and (g.1489.peg.902 or g.1489.peg.946)

118. L-methionine-S-oxide reductase, reversible
   L-Methionine Sulfoxide + Reduced thioredoxin ⇌ Water + L-methionine + Oxidized thioredoxin  (cytosol)
   Genes: g.1489.peg.59 or g.1489.peg.307

119. L-methionine reversible transport via proton symport
   proton [extracellular space] + L-methionine [extracellular space] ⇌ proton [cytosol] + L-methionine [cytosol]

120. L-methionine R-oxide transport via ABC system
   ATP [cytosol] + Water [cytosol] + L-methionine-R-sulfoxide [extracellular space] → ADP [cytosol] + proton [cytosol] + L-methionine-R-sulfoxide [cytosol] + hydrogenphosphate [cytosol]
   Genes: (g.1489.peg.594 or g.1489.peg.477 or g.1489.peg.218) and (g.1489.peg.902 or g.1489.peg.946)

121. L-methionine transport via ABC system
   ATP [cytosol] + Water [cytosol] + L-methionine [extracellular space] → ADP [cytosol] + proton [cytosol] + L-methionine [cytosol] + hydrogenphosphate [cytosol]
   Genes: (g.1489.peg.594 or g.1489.peg.477 or g.1489.peg.218) and (g.1489.peg.902 or g.1489.peg.946)

122. Menaquinone secretion (menaquinone 7)
   Menaquinone 7 [extracellular space] → Menaquinone 7 [cytosol]
   Genes: unknown gene

123. mannitol transport via PEP:Pyr PTS
   D-Mannitol [extracellular space] + Phosphoenolpyruvate [cytosol] → D-Mannitol 1-phosphate [cytosol] + pyruvate [cytosol]
   Genes: g.1489.peg.2404

124. manganese transport in via proton symport
   proton [extracellular space] + Mn2+ [extracellular space] → proton [cytosol] + Mn2+ [cytosol]
   Genes: unknown gene

125. MOPS transport via ABC system
   ATP [cytosol] + Water [cytosol] + 3-(n-Morpholino)Propanesulfonic Acid [extracellular space] → ADP [cytosol] + proton [cytosol] + 3-(n-Morpholino)Propanesulfonic Acid [cytosol] + hydrogenphosphate [cytosol]
   Genes: (g.1489.peg.313) and (g.1489.peg.2380)

126. methanesulfonate transport via ABC system (periplasm)
   ATP [cytosol] + Water [cytosol] + methanesulfonate [extracellular space] → ADP [cytosol] + proton [cytosol] + methanesulfonate [cytosol] + hydrogenphosphate [cytosol]
   Genes: (g.1489.peg.2380) and (g.1489.peg.313)

127. Nicotinic acid transport by proton symport reversible
   proton [cytosol] + Nicotinate [cytosol] ⇌ proton [extracellular space] + Nicotinate [extracellular space]

128. Sodium Proton Antiporter (H:Na Is 1:1)
   proton [extracellular space] + Sodium [cytosol] ⇌ proton [cytosol] + Sodium [extracellular space]
   Genes: ((g.1489.peg.2223)) or ((g.1489.peg.2609)) or ((g.1489.peg.2609))

129. Transport of Ammonium ion
   Ammonium [extracellular space] ⇌ Ammonium [cytosol]

130. nitrite transport in via proton symport, reversible
   proton [extracellular space] + Nitrite [extracellular space] ⇌ proton [cytosol] + Nitrite [cytosol]
   Genes: 441771.4.peg.908

131. nitrate transport via ABC system
   ATP [cytosol] + Water [cytosol] + Nitrate [extracellular space] → ADP [cytosol] + proton [cytosol] + Nitrate [cytosol] + hydrogenphosphate [cytosol]
   Genes: g.1489.peg.338

132. O2 Transport (Diffusion)
   O2 [extracellular space] ⇌ O2 [cytosol]
   Genes: unknown gene

133. Lead (Pb+2) ABC transporter
   ATP [cytosol] + Water [cytosol] + Lead [cytosol] → ADP [cytosol] + proton [cytosol] + Lead [extracellular space] + hydrogenphosphate [cytosol]
   Genes: g.1489.peg.279 or g.1489.peg.543

134. L-phenylalanine reversible transport via proton symport
   proton [extracellular space] + L-phenylalanine [extracellular space] ⇌ proton [cytosol] + L-phenylalanine [cytosol]

135. Transport of L-Phenylalanine  via Sodium Symport
   Sodium [extracellular space] + L-phenylalanine [extracellular space] → Sodium [cytosol] + L-phenylalanine [cytosol]
   Genes: 441771.6.peg.3115

136. Phenylpyruvate transport in via proton symport reversible
   proton [extracellular space] + keto-phenylpyruvate [extracellular space] ⇌ proton [cytosol] + keto-phenylpyruvate [cytosol]

137. phosphate transport via ABC system, EC 3.6.3.27
   ATP [cytosol] + Water [cytosol] + hydrogenphosphate [extracellular space] → ADP [cytosol] + proton [cytosol] + 2 hydrogenphosphate [cytosol]
   Genes: (g.1489.peg.1640) and (g.1489.peg.1728) and (g.1489.peg.1054) and (g.1489.peg.1311)

138. PIt7ir
   3 Sodium [extracellular space] + hydrogenphosphate [extracellular space] → 3 Sodium [cytosol] + hydrogenphosphate [cytosol]
   Genes: g.1489.peg.2491

139. Propionate transport via proton symport reversible
   proton [cytosol] + propionate [cytosol] ⇌ proton [extracellular space] + propionate [extracellular space]

140. 3-phenylpropionate transport via proton symport, reversible
   proton [extracellular space] + Phenylpropanoate [extracellular space] ⇌ proton [cytosol] + Phenylpropanoate [cytosol]
   Genes: 441771.6.peg.3106

141. L-proline transport via ABC system
   ATP [cytosol] + Water [cytosol] + L-proline [extracellular space] → ADP [cytosol] + proton [cytosol] + hydrogenphosphate [cytosol] + L-proline [cytosol]
   Genes: g.1489.peg.348

142. L-Proline Reversible Transport via Proton Symport
   proton [extracellular space] + L-proline [extracellular space] ⇌ proton [cytosol] + L-proline [cytosol]

143. Putrescine-ABC transport, EC 3.6.3.31
   ATP [cytosol] + Water [cytosol] + Putrescine [extracellular space] → ADP [cytosol] + proton [cytosol] + hydrogenphosphate [cytosol] + Putrescine [cytosol]
   Genes: g.1489.peg.2531

144. Pyridoxamine transport via ECF transporter
   ATP [cytosol] + Water [cytosol] + Pyridoxamine [extracellular space] → ADP [cytosol] + proton [cytosol] + hydrogenphosphate [cytosol] + Pyridoxamine [cytosol]

145. Pyridoxine transport via ECF transporter
   ATP [cytosol] + Water [cytosol] + Pyridoxine [extracellular space] → ADP [cytosol] + proton [cytosol] + hydrogenphosphate [cytosol] + Pyridoxine [cytosol]

146. Pyridoxal transport via ECF transporter
   ATP [cytosol] + Water [cytosol] + Pyridoxal [extracellular space] → ADP [cytosol] + proton [cytosol] + hydrogenphosphate [cytosol] + Pyridoxal [cytosol]

147. Ubiquinone-8 uptake via ABC transporter
   ATP [cytosol] + Water [cytosol] + Ubiquinone-8 [extracellular space] → ADP [cytosol] + proton [cytosol] + hydrogenphosphate [cytosol] + Ubiquinone-8 [cytosol]

148. riboflavin transport in via proton symport reversible
   proton [extracellular space] + Riboflavin [extracellular space] ⇌ proton [cytosol] + Riboflavin [cytosol]
   Genes: g.1489.peg.817

149. salicin transport via PEP:Pyr PTS
   Phosphoenolpyruvate [cytosol] + Salicin [extracellular space] → pyruvate [cytosol] + Salicin 6-phosphate [cytosol]
   Genes: (g.1489.peg.3202 or g.1489.peg.3375) and (g.1489.peg.2404) and (g.1489.peg.3202 or g.1489.peg.3375) and (g.1489.peg.3202 or g.1489.peg.3375)

150. D sorbitol transport via PEPPyr PTS
   Phosphoenolpyruvate [cytosol] + D-glucitol [extracellular space] → pyruvate [cytosol] + D-Sorbitol 6-phosphate [cytosol]
   Genes: (g.1489.peg.2845) and (g.1489.peg.2404) and (g.1489.peg.2952) and (g.1489.peg.2568)

151. L-serine reversible transport via proton symport
   proton [extracellular space] + L-serine [extracellular space] ⇌ proton [cytosol] + L-serine [cytosol]

152. Siroheme transport via ABC system
   ATP [cytosol] + Water [cytosol] + Siroheme [extracellular space] → ADP [cytosol] + proton [cytosol] + hydrogenphosphate [cytosol] + Siroheme [cytosol]

153. sulfate transport in via proton symport
   proton [extracellular space] + sulfate [extracellular space] ⇌ proton [cytosol] + sulfate [cytosol]
   Genes: g.1489.peg.2627

154. spermidine transport via ABC system, EC 3.6.3.31
   ATP [cytosol] + Water [cytosol] + Spermidine [extracellular space] → ADP [cytosol] + proton [cytosol] + hydrogenphosphate [cytosol] + Spermidine [cytosol]
   Genes: g.1489.peg.2531

155. sucrose transport via PEP:Pyr PTS
   Phosphoenolpyruvate [cytosol] + Sucrose [extracellular space] → pyruvate [cytosol] + Sucrose 6-phosphate [cytosol]
   Genes: g.1489.peg.2404

156. sulfoacetate transport via ABC system
   ATP [cytosol] + Water [cytosol] + sulfoacetate [extracellular space] → ADP [cytosol] + proton [cytosol] + hydrogenphosphate [cytosol] + sulfoacetate [cytosol]
   Genes: (g.1489.peg.313) and (g.1489.peg.2380)

157. taurine transport via ABC system, EC 3.6.3.36
   ATP [cytosol] + Water [cytosol] + Taurine [extracellular space] → ADP [cytosol] + proton [cytosol] + hydrogenphosphate [cytosol] + Taurine [cytosol]
   Genes: ((g.1489.peg.2380) and (g.1489.peg.313)) or ((g.1489.peg.338))

158. Thymidine Transport in via Proton Symport Reversible
   proton [extracellular space] + Thymidine [extracellular space] ⇌ proton [cytosol] + Thymidine [cytosol]
   Genes: g.1489.peg.3328

159. thiamine transport via ABC system
   ATP [cytosol] + Water [cytosol] + Thiamin [extracellular space] → ADP [cytosol] + proton [cytosol] + hydrogenphosphate [cytosol] + Thiamin [cytosol]
   Genes: (g.1489.peg.241) and (g.1489.peg.72)

160. Thiamine Transport in via Proton Antiport
   proton [cytosol] + Thiamin [extracellular space] ⇌ proton [extracellular space] + Thiamin [cytosol]
   Genes: g.1489.peg.1197

161. L-threonine reversible transport via proton symport
   proton [extracellular space] + L-threonine [extracellular space] ⇌ proton [cytosol] + L-threonine [cytosol]

162. Trimethylamine transport via proton symport, reversible
   proton [extracellular space] + trimethylamine [extracellular space] ⇌ proton [cytosol] + trimethylamine [cytosol]

163. trehalose transport via PEP:Pyr PTS, EC 2.7.1.69
   Phosphoenolpyruvate [cytosol] + Trehalose [extracellular space] → pyruvate [cytosol] + alpha,alpha-Trehalose 6-phosphate [cytosol]
   Genes: (g.1489.peg.611) and (g.1489.peg.611) and (g.1489.peg.2404)

164. L-tryptophan reversible transport via proton symport
   proton [extracellular space] + L-tryptophan [extracellular space] ⇌ proton [cytosol] + L-tryptophan [cytosol]
   Genes: g.1489.peg.1805

165. L-Tryptophan Transport in via Sodium Symport
   Sodium [extracellular space] + L-tryptophan [extracellular space] → Sodium [cytosol] + L-tryptophan [cytosol]
   Genes: 441771.6.peg.3115

166. Tryptamine transport out via proton symport
   proton [cytosol] + tryptaminium [cytosol] → proton [extracellular space] + tryptaminium [extracellular space]

167. Tyramine transport in via proton symport reversible
   proton [extracellular space] + tyraminium [extracellular space] ⇌ proton [cytosol] + tyraminium [cytosol]

168. L-tyrosine reversible transport via proton symport
   proton [extracellular space] + L-tyrosine [extracellular space] ⇌ proton [cytosol] + L-tyrosine [cytosol]

169. L-Tyrosine Transport in via Sodium Symport
   Sodium [extracellular space] + L-tyrosine [extracellular space] → Sodium [cytosol] + L-tyrosine [cytosol]
   Genes: 441771.6.peg.3115

170. uracil transport in via proton symport
   proton [extracellular space] + uracil [extracellular space] → proton [cytosol] + uracil [cytosol]
   Genes: ((g.1489.peg.1197)) or ((g.1489.peg.761))

171. Uridine Transport in via Proton Symport Reversible
   proton [extracellular space] + Uridine [extracellular space] ⇌ proton [cytosol] + Uridine [cytosol]
   Genes: g.1489.peg.3328

172. L-valine transport via ABC system
   ATP [cytosol] + Water [cytosol] + L-valine [extracellular space] → ADP [cytosol] + proton [cytosol] + hydrogenphosphate [cytosol] + L-valine [cytosol]
   Genes: ((g.1489.peg.2811)) or ((g.1489.peg.2991)) or ((g.1489.peg.2026)) or ((g.1489.peg.2860)) or ((g.1489.peg.2091))

173. L-valine reversible transport via proton symport
   proton [extracellular space] + L-valine [extracellular space] ⇌ proton [cytosol] + L-valine [cytosol]
   Genes: g.1489.peg.2864 or g.1489.peg.2666 or g.1489.peg.3184 or g.1489.peg.3423 or g.1489.peg.1920

174. xanthine transport in via proton symport
   proton [extracellular space] + Xanthine [extracellular space] → proton [cytosol] + Xanthine [cytosol]
   Genes: g.1489.peg.1178 or g.1489.peg.1444

175. D-Xylose Reversible Transport
   aldehydo-D-xylose [extracellular space] ⇌ aldehydo-D-xylose [cytosol]
   Genes: g.1489.peg.335

176. zinc transport via ABC system, EC 3.6.3.5
   ATP [cytosol] + Water [cytosol] + Zinc [extracellular space] → ADP [cytosol] + proton [cytosol] + hydrogenphosphate [cytosol] + Zinc [cytosol]
   Genes: (g.1489.peg.850) and (g.1489.peg.669 or g.1489.peg.2786) and (g.1489.peg.516)

177. Major Facilitator (Mfs) Tcdb:2.A.18.6.3
   L-glutamate(1-) [extracellular space] + Sodium [extracellular space] → L-glutamate(1-) [cytosol] + Sodium [cytosol]
   Genes: ((g.1489.peg.2636 or g.1489.peg.2591 or g.1489.peg.3277 or g.1489.peg.1108)) or ((g.1489.peg.937 or g.1489.peg.2879))

178. Major Facilitator(MFS) TCDB:2.A.1.14.6
   Chloride [extracellular space] ⇌ Chloride [cytosol]
   Genes: unknown gene

179. cobalt transport in/out via permease (no H+)
   Co2+ [cytosol] ⇌ Co2+ [extracellular space]
   Genes: g.1489.peg.2629 or g.1489.peg.1325

180. Cobalt transport via ABC system
   ATP [cytosol] + Co2+ [extracellular space] + Water [cytosol] → ADP [cytosol] + Co2+ [cytosol] + proton [cytosol] + hydrogenphosphate [cytosol]

181. Copper transport via ABC system, EC 3.6.3.4
   ATP [cytosol] + Cu2+ [extracellular space] + Water [cytosol] → ADP [cytosol] + Cu2+ [cytosol] + proton [cytosol] + hydrogenphosphate [cytosol]
   Genes: g.1489.peg.279 or g.1489.peg.543

182. Copper export via ATPase, EC 3.6.3, 3.6.3.4
   ATP [cytosol] + Cu2+ [cytosol] + Water [cytosol] → ADP [cytosol] + Cu2+ [extracellular space] + proton [cytosol] + hydrogenphosphate [cytosol]
   Genes: g.1489.peg.543 or g.1489.peg.279

183. potassium transport via uniport reversible (facilitated diffusion)
   potassium [extracellular space] ⇌ potassium [cytosol]
   Genes: g.1489.peg.2689

184. potassium proton antiporter irreversible
   proton [extracellular space] + potassium [cytosol] → proton [cytosol] + potassium [extracellular space]
   Genes: ((g.1489.peg.2142)) or ((g.1489.peg.647)) or ((g.1489.peg.293 or g.1489.peg.2476))

185. magnesium transport via ABC system, EC 3.6.3.2
   ATP [cytosol] + Water [cytosol] + magnesium [extracellular space] → ADP [cytosol] + proton [cytosol] + magnesium [cytosol] + hydrogenphosphate [cytosol]
   Genes: unknown gene

186. magnesium transport in/out via permease (no H+)
   magnesium [cytosol] ⇌ magnesium [extracellular space]
   Genes: ((g.1489.peg.914)) or ((g.1489.peg.1325 or g.1489.peg.2629))

187. D-ribose transport out via ABC system
   ATP [cytosol] + Water [cytosol] + D-ribose [cytosol] → ADP [cytosol] + proton [cytosol] + hydrogenphosphate [cytosol] + D-ribose [extracellular space]
   Genes: g.1489.peg.1116

188. D-ribose transport via ABC system, EC 3.6.3.17
   ATP [cytosol] + Water [cytosol] + D-ribose [extracellular space] → ADP [cytosol] + proton [cytosol] + hydrogenphosphate [cytosol] + D-ribose [cytosol]
   Genes: g.1489.peg.1116